SERSYN-PWY, SULFATE-CYS-PWY, SER-GLYSYN-PWY in an organism or community that the file does not name
Subsystem of Generated from BioCyc Pathway/Genome Database (SMRUCC/GCModeller), a genome-scale metabolic model of an organism or community that the file does not name. It holds 3 reactions and 3 genes.

reaction | equation | compartment | EC | gene rule | PMID
3-Phospho-D-glycerate:NAD+ 2-oxidoreductase | 3-phospho-D-glycerate + NAD+ -> H+ + 3-phospho-hydroxypyruvate + NADH | CCO-CYTOSOL | 1.1.1.95 | (XC_0020) or (XC_2364) | -
3-Phosphoserine:2-oxoglutarate aminotransferase | L-glutamate + 3-phospho-hydroxypyruvate -> 3-phospho-L-serine + 2-oxoglutarate | CCO-CYTOSOL | 2.6.1.52 | XC_2645 | -
L-O-Phosphoserine phosphohydrolase | 3-phospho-L-serine + H2O -> L-serine + phosphate | CCO-CYTOSOL | 3.1.3.3 | - | -

Genes: XC_0020, XC_2364, XC_2645